AGORA2 Escherichia coli DEC4F: Transport, periplasmatic (part 4 of 5)
Organism: Escherichia coli DEC4F
1136 reactions.

679. Glucuronate transport in via proton symport Ketoprofen Glucuronide, periplasmatic
   H+ [periplasm] + Ketoprofen Glucuronide [periplasm] => H+ [cytosol] + Ketoprofen Glucuronide [cytosol]

680. beta-glucuronidase reaction product export Ketoprofen (2-(3-Benzoylphenyl)Propionic Acid), periplasmatic
   Ketoprofen (2-(3-Benzoylphenyl)Propionic Acid) [cytosol] => Ketoprofen (2-(3-Benzoylphenyl)Propionic Acid) [periplasm]

681. Ketoprofen (2-(3-Benzoylphenyl)Propionic Acid) diffusion extracellular to periplasm
   Ketoprofen (2-(3-Benzoylphenyl)Propionic Acid) [extracellular space] <=> Ketoprofen (2-(3-Benzoylphenyl)Propionic Acid) [periplasm]

682. potassium diffusion extracellular to periplasm
   potassium [extracellular space] <=> potassium [periplasm]

683. potassium transport via uniport reversible (facilitated diffusion), periplasmatic
   potassium [periplasm] <=> potassium [cytosol]

684. potassium proton antiporter irreversible, periplasmatic
   H+ [periplasm] + potassium [cytosol] => H+ [cytosol] + potassium [periplasm]

685. Lactulose diffusion extracellular to periplasm
   Lactulose [extracellular space] <=> Lactulose [periplasm]

686. Lactulose transport via proton symport, periplasmatic
   H+ [periplasm] + Lactulose [periplasm] <=> H+ [cytosol] + Lactulose [cytosol]

687. D-lactate diffusion extracellular to periplasm
   D-lactate [extracellular space] <=> D-lactate [periplasm]

688. D-Lactate Transport via Proton Symport, periplasmatic
   H+ [periplasm] + D-lactate [periplasm] <=> H+ [cytosol] + D-lactate [cytosol]

689. L-lactate diffusion extracellular to periplasm
   L-lactate [extracellular space] <=> L-lactate [periplasm]

690. L-Lactate Reversible Transport via Proton Symport, periplasmatic
   H+ [periplasm] + L-lactate [periplasm] <=> H+ [cytosol] + L-lactate [cytosol]

691. Lactose diffusion extracellular to periplasm
   Lactose [extracellular space] <=> Lactose [periplasm]

692. lactose transport via ABC system (import), periplasmatic
   ATP [cytosol] + H2O [cytosol] + Lactose [periplasm] => ADP [cytosol] + H+ [cytosol] + Lactose [cytosol] + phosphate [cytosol]

693. Lactose transport via proton symport, periplasmatic
   H+ [periplasm] + Lactose [periplasm] <=> H+ [cytosol] + Lactose [cytosol]

694. L-cysteate(1-) diffusion extracellular to periplasm
   L-cysteate(1-) [extracellular space] <=> L-cysteate(1-) [periplasm]

695. L-cysteate transport via ABC system, periplasmatic
   L-cysteate(1-) [periplasm] + ATP [cytosol] + H2O [cytosol] => L-cysteate(1-) [cytosol] + ADP [cytosol] + H+ [cytosol] + phosphate [cytosol]

696. L-leucine diffusion extracellular to periplasm
   L-leucine [extracellular space] <=> L-leucine [periplasm]

697. L-leucine transport via ABC system, periplasmatic
   ATP [cytosol] + H2O [cytosol] + L-leucine [periplasm] => ADP [cytosol] + H+ [cytosol] + L-leucine [cytosol] + phosphate [cytosol]

698. L-leucine reversible transport via proton symport, periplasmatic
   H+ [periplasm] + L-leucine [periplasm] <=> H+ [cytosol] + L-leucine [cytosol]

699. beta-glucuronidase reaction product export Losartan-E3174/ losartan-M6, periplasmatic
   Losartan-E3174/ losartan-M6 [cytosol] => Losartan-E3174/ losartan-M6 [periplasm]

700. Losartan-E3174/ losartan-M6 diffusion extracellular to periplasm
   Losartan-E3174/ losartan-M6 [extracellular space] <=> Losartan-E3174/ losartan-M6 [periplasm]

701. Losartan-N1-glucuronide diffusion extracellular to periplasm
   Losartan-N1-glucuronide [extracellular space] <=> Losartan-N1-glucuronide [periplasm]

702. Glucuronate transport in via proton symport Losartan-N1-glucuronide, periplasmatic
   H+ [periplasm] + Losartan-N1-glucuronide [periplasm] => H+ [cytosol] + Losartan-N1-glucuronide [cytosol]

703. Losartan-M4 (glucuronide derivative) diffusion extracellular to periplasm
   Losartan-M4 (glucuronide derivative) [extracellular space] <=> Losartan-M4 (glucuronide derivative) [periplasm]

704. Glucuronate transport in via proton symport Losartan-M4 (glucuronide derivative), periplasmatic
   H+ [periplasm] + Losartan-M4 (glucuronide derivative) [periplasm] => H+ [cytosol] + Losartan-M4 (glucuronide derivative) [cytosol]

705. Losartan-N2-glucuronide / Losartan-M7 diffusion extracellular to periplasm
   Losartan-N2-glucuronide / Losartan-M7 [extracellular space] <=> Losartan-N2-glucuronide / Losartan-M7 [periplasm]

706. Glucuronate transport in via proton symport Losartan-N2-glucuronide / Losartan-M7, periplasmatic
   H+ [periplasm] + Losartan-N2-glucuronide / Losartan-M7 [periplasm] => H+ [cytosol] + Losartan-N2-glucuronide / Losartan-M7 [cytosol]

707. beta-glucuronidase reaction product export Losartan, periplasmatic
   Losartan [cytosol] => Losartan [periplasm]

708. Losartan diffusion extracellular to periplasm
   Losartan [extracellular space] <=> Losartan [periplasm]

709. Glycodeoxycholic Acid diffusion extracellular to periplasm
   Glycodeoxycholic Acid [extracellular space] <=> Glycodeoxycholic Acid [periplasm]

710. Maltohexaose diffusion extracellular to periplasm
   Maltohexaose [extracellular space] <=> Maltohexaose [periplasm]

711. maltohexaose transport via ABC system, periplasmatic
   ATP [cytosol] + H2O [cytosol] + Maltohexaose [periplasm] => ADP [cytosol] + H+ [cytosol] + Maltohexaose [cytosol] + phosphate [cytosol]

712. maltotriose diffusion extracellular to periplasm
   maltotriose [extracellular space] <=> maltotriose [periplasm]

713. Maltotriose transport via ABC system, periplasmatic, EC 3.6.3
   ATP [cytosol] + H2O [cytosol] + maltotriose [periplasm] => ADP [cytosol] + H+ [cytosol] + maltotriose [cytosol] + phosphate [cytosol]

714. Maltose diffusion extracellular to periplasm
   Maltose [extracellular space] <=> Maltose [periplasm]

715. maltose transport via ABC system, periplasmatic, EC 3.6.3.19
   ATP [cytosol] + H2O [cytosol] + Maltose [periplasm] => ADP [cytosol] + H+ [cytosol] + Maltose [cytosol] + phosphate [cytosol]

716. maltose transport via PEP:Pyr PTS, periplasmatic
   Maltose [periplasm] + Phosphoenolpyruvate [cytosol] => Maltose 6-phosphate [cytosol] + Pyruvate [cytosol]

717. (S)-malate(2-) diffusion extracellular to periplasm
   L-malate [extracellular space] <=> L-malate [periplasm]

718. Malate transport via proton symport (2 H), periplasmatic
   2 H+ [periplasm] + L-malate [periplasm] => 2 H+ [cytosol] + L-malate [cytosol]

719. D-Mannose 6-phosphate diffusion extracellular to periplasm
   D-Mannose 6-phosphate [extracellular space] <=> D-Mannose 6-phosphate [periplasm]

720. Mannose-6-phosphate transport via phosphate antiport, periplasmatic
   D-Mannose 6-phosphate [periplasm] + 2 phosphate [cytosol] => D-Mannose 6-phosphate [cytosol] + 2 phosphate [periplasm]

721. mannotriose (beta-1,4) diffusion extracellular to periplasm
   mannotriose (beta-1,4) [extracellular space] <=> mannotriose (beta-1,4) [periplasm]

722. mannotriose transport via ABC transporter, periplasmatic
   ATP [cytosol] + H2O [cytosol] + mannotriose (beta-1,4) [periplasm] => ADP [cytosol] + H+ [cytosol] + mannotriose (beta-1,4) [cytosol] + phosphate [cytosol]

723. D-Mannose diffusion extracellular to periplasm
   D-Mannose [extracellular space] <=> D-Mannose [periplasm]

724. mannose transport via ABC transporter, periplasmatic
   ATP [cytosol] + H2O [cytosol] + D-Mannose [periplasm] => ADP [cytosol] + H+ [cytosol] + D-Mannose [cytosol] + phosphate [cytosol]

725. D-mannose transport via PEP:Pyr PTS, periplasmatic
   D-Mannose [periplasm] + Phosphoenolpyruvate [cytosol] => D-Mannose 6-phosphate [cytosol] + Pyruvate [cytosol]

726. Midazolam-Glucuronide diffusion extracellular to periplasm
   Midazolam-Glucuronide [extracellular space] <=> Midazolam-Glucuronide [periplasm]

727. Glucuronate transport in via proton symport Midazolam-glucuronide, periplasmatic
   H+ [periplasm] + Midazolam-Glucuronide [periplasm] => H+ [cytosol] + Midazolam-Glucuronide [cytosol]

728. Midazolam Glucuronide diffusion extracellular to periplasm
   Midazolam Glucuronide [extracellular space] <=> Midazolam Glucuronide [periplasm]

729. Glucuronate transport in via proton symport Midazolam Glucuronide, periplasmatic
   H+ [periplasm] + Midazolam Glucuronide [periplasm] => H+ [cytosol] + Midazolam Glucuronide [cytosol]

730. beta-glucuronidase reaction product export Midazolam, periplasmatic
   Midazolam [cytosol] => Midazolam [periplasm]

731. Midazolam diffusion extracellular to periplasm
   Midazolam [extracellular space] <=> Midazolam [periplasm]

732. Melibiose diffusion extracellular to periplasm
   Melibiose [extracellular space] <=> Melibiose [periplasm]

733. Melibiose transport in via symport, reversible, periplasmatic
   H+ [periplasm] + Melibiose [periplasm] <=> H+ [cytosol] + Melibiose [cytosol]

734. methanol diffusion extracellular to periplasm
   methanol [extracellular space] <=> methanol [periplasm]

735. Methanol Diffusion, periplasmatic
   methanol [periplasm] <=> methanol [cytosol]

736. L-methionyl-L-alanine diffusion extracellular to periplasm
   L-methionyl-L-alanine [extracellular space] <=> L-methionyl-L-alanine [periplasm]

737. L-methionyl-L-alanine transport via ABC system, periplasmatic
   ATP [cytosol] + H2O [cytosol] + L-methionyl-L-alanine [periplasm] => ADP [cytosol] + H+ [cytosol] + L-methionyl-L-alanine [cytosol] + phosphate [cytosol]

738. L-methionine-R-sulfoxide diffusion extracellular to periplasm
   L-methionine-R-sulfoxide [extracellular space] <=> L-methionine-R-sulfoxide [periplasm]

739. L-methionine R-oxide transport via ABC system, periplasmatic
   ATP [cytosol] + H2O [cytosol] + L-methionine-R-sulfoxide [periplasm] => ADP [cytosol] + H+ [cytosol] + L-methionine-R-sulfoxide [cytosol] + phosphate [cytosol]

740. L-Methionine Sulfoxide diffusion extracellular to periplasm
   L-Methionine Sulfoxide [extracellular space] <=> L-Methionine Sulfoxide [periplasm]

741. L-methionine S-oxide transport via ABC system, periplasmatic
   ATP [cytosol] + H2O [cytosol] + L-Methionine Sulfoxide [periplasm] => ADP [cytosol] + H+ [cytosol] + L-Methionine Sulfoxide [cytosol] + phosphate [cytosol]

742. D-Methionine diffusion extracellular to periplasm
   D-Methionine [extracellular space] <=> D-Methionine [periplasm]

743. D-methionine transport via ABC system, periplasmatic
   ATP [cytosol] + H2O [cytosol] + D-Methionine [periplasm] => ADP [cytosol] + H+ [cytosol] + D-Methionine [cytosol] + phosphate [cytosol]

744. L-methionine diffusion extracellular to periplasm
   L-methionine [extracellular space] <=> L-methionine [periplasm]

745. L-methionine transport via ABC system, periplasmatic
   ATP [cytosol] + H2O [cytosol] + L-methionine [periplasm] => ADP [cytosol] + H+ [cytosol] + L-methionine [cytosol] + phosphate [cytosol]

746. magnesium diffusion extracellular to periplasm
   magnesium [extracellular space] <=> magnesium [periplasm]

747. magnesium transport via ABC system, periplasmatic
   ATP [cytosol] + H2O [cytosol] + magnesium [periplasm] => ADP [cytosol] + H+ [cytosol] + magnesium [cytosol] + phosphate [cytosol]

748. magnesium transport in/out via permease (no H+), periplasmatic
   magnesium [cytosol] <=> magnesium [periplasm]

749. Misonidazole Glucuronide diffusion extracellular to periplasm
   Misonidazole Glucuronide [extracellular space] <=> Misonidazole Glucuronide [periplasm]

750. Glucuronate transport in via proton symport Misonidazole Glucuronide, periplasmatic
   H+ [periplasm] + Misonidazole Glucuronide [periplasm] => H+ [cytosol] + Misonidazole Glucuronide [cytosol]

751. beta-glucuronidase reaction product export Misonidazole, periplasmatic
   Misonidazole [cytosol] => Misonidazole [periplasm]

752. Misonidazole diffusion extracellular to periplasm
   Misonidazole [extracellular space] <=> Misonidazole [periplasm]

753. Menaquinone Secretion/ Uptake (Menaquinone 8), periplasmatic
   Menaquinone 8 [cytosol] <=> Menaquinone 8 [periplasm]

754. Menaquinone 8 diffusion extracellular to periplasm
   Menaquinone 8 [extracellular space] <=> Menaquinone 8 [periplasm]

755. Mn2+ diffusion extracellular to periplasm
   Mn2+ [extracellular space] <=> Mn2+ [periplasm]

756. manganese transport in via proton symport, periplasmatic
   H+ [periplasm] + Mn2+ [periplasm] => H+ [cytosol] + Mn2+ [cytosol]

757. D-Mannitol diffusion extracellular to periplasm
   D-Mannitol [extracellular space] <=> D-Mannitol [periplasm]

758. mannitol transport via PEP:Pyr PTS, periplasmatic
   D-Mannitol [periplasm] + Phosphoenolpyruvate [cytosol] => D-Mannitol 1-phosphate [cytosol] + Pyruvate [cytosol]

759. 3-(n-Morpholino)Propanesulfonic Acid diffusion extracellular to periplasm
   3-(n-Morpholino)Propanesulfonic Acid [extracellular space] <=> 3-(n-Morpholino)Propanesulfonic Acid [periplasm]

760. MOPS transport via ABC system, periplasmatic
   ATP [cytosol] + H2O [cytosol] + 3-(n-Morpholino)Propanesulfonic Acid [periplasm] => ADP [cytosol] + H+ [cytosol] + 3-(n-Morpholino)Propanesulfonic Acid [cytosol] + phosphate [cytosol]

761. Menaquinone 7 secretion, periplasmatic
   Menaquinone 7 [cytosol] => Menaquinone 7 [periplasm]

762. Menaquinone 7 diffusion extracellular to periplasm
   Menaquinone 7 [extracellular space] <=> Menaquinone 7 [periplasm]

763. Morphine 3-Glucuronide diffusion extracellular to periplasm
   Morphine 3-Glucuronide [extracellular space] <=> Morphine 3-Glucuronide [periplasm]

764. Glucuronate transport in via proton symport Morphine 3-Glucuronide, periplasmatic
   H+ [periplasm] + Morphine 3-Glucuronide [periplasm] => H+ [cytosol] + Morphine 3-Glucuronide [cytosol]

765. Morphine 6-Glucuronide diffusion extracellular to periplasm
   Morphine 6-Glucuronide [extracellular space] <=> Morphine 6-Glucuronide [periplasm]

766. Glucuronate transport in via proton symport Morphine 6-Glucuronide, periplasmatic
   H+ [periplasm] + Morphine 6-Glucuronide [periplasm] => H+ [cytosol] + Morphine 6-Glucuronide [cytosol]

767. beta-glucuronidase reaction product export Morphine, periplasmatic
   Morphine [cytosol] => Morphine [periplasm]

768. Morphine diffusion extracellular to periplasm
   Morphine [extracellular space] <=> Morphine [periplasm]

769. methanesulfonate diffusion extracellular to periplasm
   methanesulfonate [extracellular space] <=> methanesulfonate [periplasm]

770. methanesulfonate transport via ABC system (periplasm), periplasmatic
   ATP [cytosol] + H2O [cytosol] + methanesulfonate [periplasm] => ADP [cytosol] + H+ [cytosol] + methanesulfonate [cytosol] + phosphate [cytosol]

771. Transport of Thf, Extracellular , periplasmatic
   5-Methyltetrahydrofolate [cytosol] => 5-Methyltetrahydrofolate [periplasm]

772. Metronidazole Beta-D-Glucuronide diffusion extracellular to periplasm
   Metronidazole Beta-D-Glucuronide [extracellular space] <=> Metronidazole Beta-D-Glucuronide [periplasm]

773. Glucuronate transport in via proton symport Metronidazole Beta-D-Glucuronide, periplasmatic
   H+ [periplasm] + Metronidazole Beta-D-Glucuronide [periplasm] => H+ [cytosol] + Metronidazole Beta-D-Glucuronide [cytosol]

774. beta-glucuronidase reaction product export Metronidazole, periplasmatic
   Metronidazole [cytosol] => Metronidazole [periplasm]

775. Metronidazole diffusion extracellular to periplasm
   Metronidazole [extracellular space] <=> Metronidazole [periplasm]

776. Sodium diffusion extracellular to periplasm
   Sodium [extracellular space] <=> Sodium [periplasm]

777. Nicotinic acid transport by proton symport reversible, periplasmatic
   H+ [cytosol] + Nicotinate [cytosol] <=> H+ [periplasm] + Nicotinate [periplasm]

778. Nicotinate diffusion extracellular to periplasm
   Nicotinate [extracellular space] <=> Nicotinate [periplasm]

779. Sodium Proton Antiporter (H:Na Is 1:1), periplasmatic
   H+ [periplasm] + Sodium [cytosol] <=> H+ [cytosol] + Sodium [periplasm]

780. Nicotinamide transport by proton symport reversible, periplasmatic
   H+ [cytosol] + Nicotinamide [cytosol] <=> H+ [periplasm] + Nicotinamide [periplasm]

781. Nicotinamide diffusion extracellular to periplasm
   Nicotinamide [extracellular space] <=> Nicotinamide [periplasm]

782. Nitrosochloramphenicol diffusion extracellular to periplasm
   Nitrosochloramphenicol [extracellular space] <=> Nitrosochloramphenicol [periplasm]

783. Transport of Ammonium ion, periplasmatic
   Ammonium [periplasm] <=> Ammonium [cytosol]

784. Ammonium diffusion extracellular to periplasm
   Ammonium [extracellular space] <=> Ammonium [periplasm]

785. NMN diffusion extracellular to periplasm
   NMN [extracellular space] <=> NMN [periplasm]

786. NMN permease, periplasmatic
   NMN [periplasm] => NMN [cytosol]

787. Nitrite diffusion extracellular to periplasm
   Nitrite [extracellular space] <=> Nitrite [periplasm]

788. nitrite transport in via proton symport, irreversible, periplasmatic
   H+ [periplasm] + Nitrite [periplasm] => H+ [cytosol] + Nitrite [cytosol]

789. nitrate transport in via nitrite antiport, periplasmatic
   Nitrite [cytosol] + Nitrate [periplasm] => Nitrite [periplasm] + Nitrate [cytosol]

790. Nitrate diffusion extracellular to periplasm
   Nitrate [extracellular space] <=> Nitrate [periplasm]

791. nitrate transport via ABC system, periplasmatic, EC 3.6.3.26
   ATP [cytosol] + H2O [cytosol] + Nitrate [periplasm] => ADP [cytosol] + H+ [cytosol] + Nitrate [cytosol] + phosphate [cytosol]

792. nitrate transport in via proton symport, periplasmatic
   H+ [periplasm] + Nitrate [periplasm] => H+ [cytosol] + Nitrate [cytosol]

793. Nisoldipine (M5) Glucuronide diffusion extracellular to periplasm
   Nisoldipine (M5) Glucuronide [extracellular space] <=> Nisoldipine (M5) Glucuronide [periplasm]

794. Glucuronate transport in via proton symport Nisoldipine (M5) Glucuronide, periplasmatic
   H+ [periplasm] + Nisoldipine (M5) Glucuronide [periplasm] => H+ [cytosol] + Nisoldipine (M5) Glucuronide [cytosol]

795. beta-glucuronidase reaction product export Nisoldipine (M5), periplasmatic
   Nisoldipine (M5) [cytosol] => Nisoldipine (M5) [periplasm]

796. Nisoldipine (M5) diffusion extracellular to periplasm
   Nisoldipine (M5) [extracellular space] <=> Nisoldipine (M5) [periplasm]

797. Norverapamil Glucuronide diffusion extracellular to periplasm
   Norverapamil Glucuronide [extracellular space] <=> Norverapamil Glucuronide [periplasm]

798. Glucuronate transport in via proton symport Norverapamil Glucuronide, periplasmatic
   H+ [periplasm] + Norverapamil Glucuronide [periplasm] => H+ [cytosol] + Norverapamil Glucuronide [cytosol]

799. Norverapamil diffusion extracellular to periplasm
   Norverapamil [extracellular space] <=> Norverapamil [periplasm]

800. Nitrazepam, Benzalin, Neozepam diffusion extracellular to periplasm
   Nitrazepam, Benzalin, Neozepam [extracellular space] <=> Nitrazepam, Benzalin, Neozepam [periplasm]

801. N-Hydroxylated Phenacetin Glucuronide diffusion extracellular to periplasm
   N-Hydroxylated Phenacetin Glucuronide [extracellular space] <=> N-Hydroxylated Phenacetin Glucuronide [periplasm]

802. Glucuronate transport in via proton symport N-Hydroxylated Phenacetin Glucuronide, periplasmatic
   N-Hydroxylated Phenacetin Glucuronide [periplasm] + H+ [periplasm] => N-Hydroxylated Phenacetin Glucuronide [cytosol] + H+ [cytosol]

803. beta-glucuronidase reaction product export N-Hydroxylated Phenacetin, periplasmatic
   N-Hydroxylated Phenacetin [cytosol] => N-Hydroxylated Phenacetin [periplasm]

804. N-Hydroxylated Phenacetin diffusion extracellular to periplasm
   N-Hydroxylated Phenacetin [extracellular space] <=> N-Hydroxylated Phenacetin [periplasm]

805. O2 transport in via diffusion, periplasmatic
   O2 [periplasm] => O2 [cytosol]

806. O2 diffusion extracellular to periplasm
   O2 [extracellular space] <=> O2 [periplasm]

807. octadecanoate (n-C18:0) diffusion extracellular to periplasm
   octadecanoate (n-C18:0) [extracellular space] <=> octadecanoate (n-C18:0) [periplasm]

808. Octadecanoate transport via proton symport, periplasmatic
   H+ [periplasm] + octadecanoate (n-C18:0) [periplasm] => H+ [cytosol] + octadecanoate (n-C18:0) [cytosol]

809. O-Desmethylepigalantamine Glucuronide diffusion extracellular to periplasm
   O-Desmethylepigalantamine Glucuronide [extracellular space] <=> O-Desmethylepigalantamine Glucuronide [periplasm]

810. Glucuronate transport in via proton symport O-Desmethylepigalantamine Glucuronide, periplasmatic
   H+ [periplasm] + O-Desmethylepigalantamine Glucuronide [periplasm] => H+ [cytosol] + O-Desmethylepigalantamine Glucuronide [cytosol]

811. beta-glucuronidase reaction product export O-Desmethylepigalantamine, periplasmatic
   O-Desmethylepigalantamine [cytosol] => O-Desmethylepigalantamine [periplasm]

812. O-Desmethylepigalantamine diffusion extracellular to periplasm
   O-Desmethylepigalantamine [extracellular space] <=> O-Desmethylepigalantamine [periplasm]

813. O-Desmethylgalantamine Glucuronide diffusion extracellular to periplasm
   O-Desmethylgalantamine Glucuronide [extracellular space] <=> O-Desmethylgalantamine Glucuronide [periplasm]

814. Glucuronate transport in via proton symport O-Desmethylgalantamine Glucuronide, periplasmatic
   H+ [periplasm] + O-Desmethylgalantamine Glucuronide [periplasm] => H+ [cytosol] + O-Desmethylgalantamine Glucuronide [cytosol]

815. beta-glucuronidase reaction product export O-Desmethylgalantamine, periplasmatic
   O-Desmethylgalantamine [cytosol] => O-Desmethylgalantamine [periplasm]

816. O-Desmethylgalantamine diffusion extracellular to periplasm
   O-Desmethylgalantamine [extracellular space] <=> O-Desmethylgalantamine [periplasm]

817. Etravarine Monohydroxylated Glucuronide (M7) diffusion extracellular to periplasm
   Etravarine Monohydroxylated Glucuronide (M7) [extracellular space] <=> Etravarine Monohydroxylated Glucuronide (M7) [periplasm]

818. Glucuronate transport in via proton symport Etravarine Monohydroxylated Glucuronide (M7), periplasmatic
   H+ [periplasm] + Etravarine Monohydroxylated Glucuronide (M7) [periplasm] => H+ [cytosol] + Etravarine Monohydroxylated Glucuronide (M7) [cytosol]

819. beta-glucuronidase reaction product export Etravarine Monohydroxylated (M1  M2  M3), periplasmatic
   Etravarine Monohydroxylated (M1, M2, M3) [cytosol] => Etravarine Monohydroxylated (M1, M2, M3) [periplasm]

820. Etravarine Monohydroxylated (M1, M2, M3) diffusion extracellular to periplasm
   Etravarine Monohydroxylated (M1, M2, M3) [extracellular space] <=> Etravarine Monohydroxylated (M1, M2, M3) [periplasm]

821. Phenobarbital O-Glucuronide diffusion extracellular to periplasm
   Phenobarbital O-Glucuronide [extracellular space] <=> Phenobarbital O-Glucuronide [periplasm]

822. Glucuronate transport in via proton symport Phenobarbital O-Glucuronide, periplasmatic
   H+ [periplasm] + Phenobarbital O-Glucuronide [periplasm] => H+ [cytosol] + Phenobarbital O-Glucuronide [cytosol]

823. beta-glucuronidase reaction product export P-Hydroxyphenobarbital, periplasmatic
   P-Hydroxyphenobarbital [cytosol] => P-Hydroxyphenobarbital [periplasm]

824. P-Hydroxyphenobarbital diffusion extracellular to periplasm
   P-Hydroxyphenobarbital [extracellular space] <=> P-Hydroxyphenobarbital [periplasm]

825. Oxalate secretion by diffusion, periplasmatic
   oxalate(2-) [cytosol] => oxalate(2-) [periplasm]

826. oxalate(2-) diffusion extracellular to periplasm
   oxalate(2-) [extracellular space] <=> oxalate(2-) [periplasm]

827. phenylacetate diffusion extracellular to periplasm
   phenylacetate [extracellular space] <=> phenylacetate [periplasm]

828. phenylacetate transport in via proton symporter, periplasmatic
   H+ [periplasm] + phenylacetate [periplasm] <=> H+ [cytosol] + phenylacetate [cytosol]

829. Lead diffusion extracellular to periplasm
   Lead [extracellular space] <=> Lead [periplasm]

830. Lead (Pb+2) ABC transporter, periplasmatic
   ATP [cytosol] + H2O [cytosol] + Lead [cytosol] => ADP [cytosol] + H+ [cytosol] + Lead [periplasm] + phosphate [cytosol]

831. p-Cresol diffusion extracellular to periplasm
   p-Cresol [extracellular space] <=> p-Cresol [periplasm]

832. p-cresol transport via proton symport, periplasmatic
   H+ [periplasm] + p-Cresol [periplasm] <=> H+ [cytosol] + p-Cresol [cytosol]

833. Protoheme diffusion extracellular to periplasm
   Protoheme [extracellular space] <=> Protoheme [periplasm]

834. Heme transport via ABC system, periplasmatic
   ATP [cytosol] + H2O [cytosol] + Protoheme [periplasm] => ADP [cytosol] + H+ [cytosol] + Protoheme [cytosol] + phosphate [cytosol]

835. L-phenylalanine diffusion extracellular to periplasm
   L-phenylalanine [extracellular space] <=> L-phenylalanine [periplasm]

836. L-phenylalanine transport via proton symport, periplasmatic
   H+ [periplasm] + L-phenylalanine [periplasm] => H+ [cytosol] + L-phenylalanine [cytosol]

837. Transport of L-Phenylalanine  via Diffusion, periplasmatic
   L-phenylalanine [periplasm] <=> L-phenylalanine [cytosol]

838. 3-(3-Hydroxyphenyl)Propionate Glucuronide diffusion extracellular to periplasm
   3-(3-Hydroxyphenyl)Propionate Glucuronide [extracellular space] <=> 3-(3-Hydroxyphenyl)Propionate Glucuronide [periplasm]

839. Glucuronate transport in via proton symport 3-(3-Hydroxyphenyl)Propionate Glucuronide, periplasmatic
   H+ [periplasm] + 3-(3-Hydroxyphenyl)Propionate Glucuronide [periplasm] => H+ [cytosol] + 3-(3-Hydroxyphenyl)Propionate Glucuronide [cytosol]

840. beta-glucuronidase reaction product export 3-(3-hydroxyphenyl)propionate, periplasmatic
   p-hydroxyphenylpropionic acid [cytosol] => p-hydroxyphenylpropionic acid [periplasm]

841. p-hydroxyphenylpropionic acid diffusion extracellular to periplasm
   p-hydroxyphenylpropionic acid [extracellular space] <=> p-hydroxyphenylpropionic acid [periplasm]

842. Phenacetin Glucuronide diffusion extracellular to periplasm
   Phenacetin Glucuronide [extracellular space] <=> Phenacetin Glucuronide [periplasm]

843. Glucuronate transport in via proton symport Phenacetin Glucuronide, periplasmatic
   H+ [periplasm] + Phenacetin Glucuronide [periplasm] => H+ [cytosol] + Phenacetin Glucuronide [cytosol]

844. Pimelate diffusion extracellular to periplasm
   Pimelate [extracellular space] <=> Pimelate [periplasm]

845. pimelate transport via diffusion, reversible, periplasmatic
   Pimelate [periplasm] <=> Pimelate [cytosol]

846. phosphate transport via ABC system, periplasmatic
   ATP [cytosol] + H2O [cytosol] + phosphate [periplasm] => ADP [cytosol] + H+ [cytosol] + 2 phosphate [cytosol]

847. Transport of Orthophosphate, periplasmatic
   H+ [periplasm] + phosphate [periplasm] <=> H+ [cytosol] + phosphate [cytosol]

848. hydrogenphosphate diffusion extracellular to periplasm
   phosphate [extracellular space] <=> phosphate [periplasm]

849. (R)-Pantothenate diffusion extracellular to periplasm
   (R)-Pantothenate [extracellular space] <=> (R)-Pantothenate [periplasm]

850. Pantothenate sodium symporter, periplasmatic
   Sodium [periplasm] + (R)-Pantothenate [periplasm] => Sodium [cytosol] + (R)-Pantothenate [cytosol]

851. Propionate transport via proton symport reversible, periplasmatic
   H+ [cytosol] + Propionate [cytosol] <=> H+ [periplasm] + Propionate [periplasm]

852. propionate diffusion extracellular to periplasm
   Propionate [extracellular space] <=> Propionate [periplasm]

853. Diphosphate exporter, periplasmatic
   Diphosphate [cytosol] => Diphosphate [periplasm]

854. Diphosphate diffusion extracellular to periplasm
   Diphosphate [extracellular space] <=> Diphosphate [periplasm]

855. Phenylpropanoate diffusion extracellular to periplasm
   Phenylpropanoate [extracellular space] <=> Phenylpropanoate [periplasm]

856. 3-phenylpropionate transport via proton symport, reversible, periplasmatic
   H+ [periplasm] + Phenylpropanoate [periplasm] <=> H+ [cytosol] + Phenylpropanoate [cytosol]

857. Probenecid Acyl Beta-D-Glucuronide diffusion extracellular to periplasm
   Probenecid Acyl Beta-D-Glucuronide [extracellular space] <=> Probenecid Acyl Beta-D-Glucuronide [periplasm]

858. Glucuronate transport in via proton symport Probenecid Acyl Beta-D-Glucuronide, periplasmatic
   H+ [periplasm] + Probenecid Acyl Beta-D-Glucuronide [periplasm] => H+ [cytosol] + Probenecid Acyl Beta-D-Glucuronide [cytosol]

859. beta-glucuronidase reaction product export Probenecid, periplasmatic
   Probenecid [cytosol] => Probenecid [periplasm]

860. Probenecid diffusion extracellular to periplasm
   Probenecid [extracellular space] <=> Probenecid [periplasm]

861. Prontosil Glucuronide diffusion extracellular to periplasm
   Prontosil Glucuronide [extracellular space] <=> Prontosil Glucuronide [periplasm]

862. Glucuronate transport in via proton symport Prontosil Glucuronide, periplasmatic
   H+ [periplasm] + Prontosil Glucuronide [periplasm] => H+ [cytosol] + Prontosil Glucuronide [cytosol]

863. beta-glucuronidase reaction product export Prontosil, periplasmatic
   Prontosil [cytosol] => Prontosil [periplasm]

864. Prontosil diffusion extracellular to periplasm
   Prontosil [extracellular space] <=> Prontosil [periplasm]

865. Propranolol Glucuronide diffusion extracellular to periplasm
   Propranolol Glucuronide [extracellular space] <=> Propranolol Glucuronide [periplasm]

866. Glucuronate transport in via proton symport Propranolol Glucuronide, periplasmatic
   H+ [periplasm] + Propranolol Glucuronide [periplasm] => H+ [cytosol] + Propranolol Glucuronide [cytosol]

867. beta-glucuronidase reaction product export Propranolol, periplasmatic
   Propranolol [cytosol] => Propranolol [periplasm]

868. Propranolol diffusion extracellular to periplasm
   Propranolol [extracellular space] <=> Propranolol [periplasm]

869. L-proline diffusion extracellular to periplasm
   L-proline [extracellular space] <=> L-proline [periplasm]

870. Transport of Proline via Pat4, periplasmatic
   L-proline [periplasm] <=> L-proline [cytosol]

871. L-proline transport via ABC system, periplasmatic
   ATP [cytosol] + H2O [cytosol] + L-proline [periplasm] => ADP [cytosol] + H+ [cytosol] + phosphate [cytosol] + L-proline [cytosol]

872. L proline transport in via proton symport, periplasmatic
   H+ [periplasm] + L-proline [periplasm] => H+ [cytosol] + L-proline [cytosol]

873. Na+/Proline-L Symporter, periplasmatic
   Sodium [periplasm] + L-proline [periplasm] => Sodium [cytosol] + L-proline [cytosol]

874. Paroxetine Mii Glucuronide diffusion extracellular to periplasm
   Paroxetine Mii Glucuronide [extracellular space] <=> Paroxetine Mii Glucuronide [periplasm]

875. Glucuronate transport in via proton symport Paroxetine Mii Glucuronide, periplasmatic
   H+ [periplasm] + Paroxetine Mii Glucuronide [periplasm] => H+ [cytosol] + Paroxetine Mii Glucuronide [cytosol]

876. beta-glucuronidase reaction product export Paroxetine Mii, periplasmatic
   Paroxetine Mii [cytosol] => Paroxetine Mii [periplasm]

877. Paroxetine Mii diffusion extracellular to periplasm
   Paroxetine Mii [extracellular space] <=> Paroxetine Mii [periplasm]

878. Paroxetine Mi Glucuronide diffusion extracellular to periplasm
   Paroxetine Mi Glucuronide [extracellular space] <=> Paroxetine Mi Glucuronide [periplasm]

879. Glucuronate transport in via proton symport Paroxetine Mi Glucuronide, periplasmatic
   H+ [periplasm] + Paroxetine Mi Glucuronide [periplasm] => H+ [cytosol] + Paroxetine Mi Glucuronide [cytosol]

880. beta-glucuronidase reaction product export Paroxetine Mi, periplasmatic
   Paroxetine Mi [cytosol] => Paroxetine Mi [periplasm]

881. Paroxetine Mi diffusion extracellular to periplasm
   Paroxetine Mi [extracellular space] <=> Paroxetine Mi [periplasm]

882. pitavastatin-glucuronide diffusion extracellular to periplasm
   pitavastatin-glucuronide [extracellular space] <=> pitavastatin-glucuronide [periplasm]

883. Glucuronate transport in via proton symport pitavastatin-glucuronide, periplasmatic
   H+ [periplasm] + pitavastatin-glucuronide [periplasm] => H+ [cytosol] + pitavastatin-glucuronide [cytosol]

884. beta-glucuronidase reaction product export pitavastatin, periplasmatic
   pitavastatin [cytosol] => pitavastatin [periplasm]

885. pitavastatin diffusion extracellular to periplasm
   pitavastatin [extracellular space] <=> pitavastatin [periplasm]

886. pravastatin glucuronide diffusion extracellular to periplasm
   pravastatin glucuronide [extracellular space] <=> pravastatin glucuronide [periplasm]

887. Glucuronate transport in via proton symport pravastatin glucuronide, periplasmatic
   H+ [periplasm] + pravastatin glucuronide [periplasm] => H+ [cytosol] + pravastatin glucuronide [cytosol]

888. beta-glucuronidase reaction product export pravastatin, periplasmatic
   pravastatin [cytosol] => pravastatin [periplasm]

889. pravastatin diffusion extracellular to periplasm
   pravastatin [extracellular space] <=> pravastatin [periplasm]

890. Pyridoxamine diffusion extracellular to periplasm
   Pyridoxamine [extracellular space] <=> Pyridoxamine [periplasm]

891. Pyridoxamine transport via ECF transporter, periplasmatic
   ATP [cytosol] + H2O [cytosol] + Pyridoxamine [periplasm] => ADP [cytosol] + H+ [cytosol] + phosphate [cytosol] + Pyridoxamine [cytosol]

892. Pyridoxine diffusion extracellular to periplasm
   Pyridoxine [extracellular space] <=> Pyridoxine [periplasm]

893. Pyridoxine transport via ECF transporter, periplasmatic
   ATP [cytosol] + H2O [cytosol] + Pyridoxine [periplasm] => ADP [cytosol] + H+ [cytosol] + phosphate [cytosol] + Pyridoxine [cytosol]

894. Pyridoxal diffusion extracellular to periplasm
   Pyridoxal [extracellular space] <=> Pyridoxal [periplasm]

895. Pyridoxal transport via ECF transporter, periplasmatic
   ATP [cytosol] + H2O [cytosol] + Pyridoxal [periplasm] => ADP [cytosol] + H+ [cytosol] + phosphate [cytosol] + Pyridoxal [cytosol]

896. Lactam N-Glucuronide Of R406 diffusion extracellular to periplasm
   Lactam N-Glucuronide Of R406 [extracellular space] <=> Lactam N-Glucuronide Of R406 [periplasm]

897. Glucuronate transport in via proton symport Lactam N-Glucuronide Of R406, periplasmatic
   H+ [periplasm] + Lactam N-Glucuronide Of R406 [periplasm] => H+ [cytosol] + Lactam N-Glucuronide Of R406 [cytosol]

898. beta-glucuronidase reaction product export R406, periplasmatic
   R406 [cytosol] => R406 [periplasm]

899. R406 diffusion extracellular to periplasm
   R406 [extracellular space] <=> R406 [periplasm]

900. Glucuronide R529 diffusion extracellular to periplasm
   Glucuronide R529 [extracellular space] <=> Glucuronide R529 [periplasm]

901. Glucuronate transport in via proton symport Glucuronide R529, periplasmatic
   H+ [periplasm] + Glucuronide R529 [periplasm] => H+ [cytosol] + Glucuronide R529 [cytosol]

902. beta-glucuronidase reaction product export R529, periplasmatic
   R529 [cytosol] => R529 [periplasm]

903. R529 diffusion extracellular to periplasm
   R529 [extracellular space] <=> R529 [periplasm]

904. R788 (Fostamatinib) diffusion extracellular to periplasm
   R788 (Fostamatinib) [extracellular space] <=> R788 (Fostamatinib) [periplasm]

905. regorafenib-N-?î?Ö-glucuronide diffusion extracellular to periplasm
   regorafenib-N-ß-glucuronide [extracellular space] <=> regorafenib-N-ß-glucuronide [periplasm]

906. Glucuronate transport in via proton symport regorafenib-glucuronide, periplasmatic
   H+ [periplasm] + regorafenib-N-ß-glucuronide [periplasm] => H+ [cytosol] + regorafenib-N-ß-glucuronide [cytosol]

907. beta-glucuronidase reaction product export regorafenib, periplasmatic
   Regorafenib [cytosol] => Regorafenib [periplasm]

908. Regorafenib diffusion extracellular to periplasm
   Regorafenib [extracellular space] <=> Regorafenib [periplasm]

909. Repaglinide Acyl-Beta-D-Glucuronide diffusion extracellular to periplasm
   Repaglinide Acyl-Beta-D-Glucuronide [extracellular space] <=> Repaglinide Acyl-Beta-D-Glucuronide [periplasm]

910. Glucuronate transport in via proton symport Repaglinide Acyl-Beta-D-Glucuronide, periplasmatic
   H+ [periplasm] + Repaglinide Acyl-Beta-D-Glucuronide [periplasm] => H+ [cytosol] + Repaglinide Acyl-Beta-D-Glucuronide [cytosol]

911. beta-glucuronidase reaction product export Repaglinide, periplasmatic
   Repaglinide [cytosol] => Repaglinide [periplasm]

912. Repaglinide diffusion extracellular to periplasm
   Repaglinide [extracellular space] <=> Repaglinide [periplasm]

913. Riboflavin diffusion extracellular to periplasm
   Riboflavin [extracellular space] <=> Riboflavin [periplasm]

914. riboflavin transport in via proton symport reversible, periplasmatic
   H+ [periplasm] + Riboflavin [periplasm] <=> H+ [cytosol] + Riboflavin [cytosol]

915. D-ribose diffusion extracellular to periplasm
   D-ribose [extracellular space] <=> D-ribose [periplasm]

916. D-ribose transport via ABC system, periplasmatic, EC 3.6.3.17
   ATP [cytosol] + H2O [cytosol] + D-ribose [periplasm] => ADP [cytosol] + H+ [cytosol] + phosphate [cytosol] + D-ribose [cytosol]

917. D-ribose transport out via ABC system, periplasmatic
   ATP [cytosol] + H2O [cytosol] + D-ribose [cytosol] => ADP [cytosol] + H+ [cytosol] + phosphate [cytosol] + D-ribose [periplasm]

918. SKF 104557 Carbamyl Glucuronide diffusion extracellular to periplasm
   SKF 104557 Carbamyl Glucuronide [extracellular space] <=> SKF 104557 Carbamyl Glucuronide [periplasm]

919. Glucuronate transport in via proton symport SKF 104557 Carbamyl Glucuronide, periplasmatic
   H+ [periplasm] + SKF 104557 Carbamyl Glucuronide [periplasm] => H+ [cytosol] + SKF 104557 Carbamyl Glucuronide [cytosol]